One subsystem of AGORA2 Lactobacillus paracasei subsp paracasei Lpp226, a genome-scale metabolic model of Lactobacillus paracasei subsp paracasei Lpp226, version 2.01: 10 reactions and 12 genes.
Reactions are grouped by the subsystem they have in other AGORA2 strains.

1. Glycolaldehyde Dehydrogenase, EC 1.2.1.21
   glycolaldehyde + H2O + NAD+ -> glycolate + 2 H+ + NADH  (cytoplasm)
   Genes: LPP226_RS03010

2. Glycoaldehyde:CO2 ligase, EC 4.1.1.40
   CO2 + glycolaldehyde -> H+ + 3-hydroxypyruvate  (cytoplasm)
   Genes: LPP226_RS09220 or WP_032789771.1 or LPP226_RS0114130

3. hydroxypyruvate isomerase, EC 5.3.1.22
   3-hydroxypyruvate <-> 2-Hydroxy-3-oxopropanoate  (cytoplasm)
   Genes: WP_003573960.1 or WP_003563739.1

4. tartronate semialdehyde reductase irreversible
   2-Hydroxy-3-oxopropanoate + H+ + NADH -> D-glycerate + NAD+  (cytoplasm)
   Genes: LPP226_RS11700 or LPP226_RS11700

5. Glycerate Kinase, EC 2.7.1.165, 2.7.1.31
   ATP + D-glycerate -> D-Glycerate 2-phosphate + ADP + H+  (cytoplasm)
   Genes: WP_003563577.1 or LPP226_RS12310

6. tartronate semialdehyde reductase, NADP, EC 1.1.1.60
   2-Hydroxy-3-oxopropanoate + H+ + NADPH <-> D-glycerate + NADP+  (cytoplasm)
   Genes: LPP226_RS11700 or LPP226_RS11700

7. Glyoxylate Oxidase
   glyoxylate + H2O + NAD+ -> 2 H+ + NADH + oxalate(2-)  (cytoplasm)
   Genes: WP_012491957.1

8. Glycolate dehydrogenase (NAD), EC 1.1.1.26
   glyoxylate + H+ + NADH -> glycolate + NAD+  (cytoplasm)
   Genes: (LPP226_RS02365 and LPP226_RS02365) or LPP226_RS02365

9. Glycolate Dehydrogenase (NADP), EC 1.1.1.79
   glyoxylate + H+ + NADPH -> glycolate + NADP+  (cytoplasm)
   Genes: LPP226_RS02365 and LPP226_RS02365

10. Phosphoglycolate Phosphatase, EC 3.1.3.18
   2-phosphonatoglycolate(3-) + H2O -> glycolate + phosphate  (cytoplasm)
   Genes: LPP226_RS12945

Subsystem: Glyoxylate and dicarboxylate metabolism